One subsystem of AGORA 1.03 Bacteroides sp. 2_1_22, a genome-scale metabolic model of Bacteroides sp. 2_1_22: 10 reactions and 8 genes.

1. acyl-carrier protein synthase, EC 2.7.8.7
   apoprotein + Coenzyme A → acyl carrier protein + proton + adenosine 3,5-bismonophosphate(4-)  (cytosol)

2. 3-methyl-2-oxobutanoate hydroxymethyltransferase, EC 2.1.2.11
   3-methyl-2-oxobutanoate + Water + 5,10-Methylenetetrahydrofolate → 2-Dehydropantoate + 5,6,7,8-Tetrahydrofolate  (cytosol)
   Genes: 469588.3.peg.1978

3. 2 dehydropantoate 2 reductase
   2-Dehydropantoate + proton + Nicotinamide adenine dinucleotide phosphate - reduced ⇌ Nicotinamide adenine dinucleotide phosphate + (R)-Pantoate  (cytosol)
   Genes: 469588.3.peg.1545 or 469588.3.peg.523

4. pantothenate synthase, EC 6.3.2.1
   beta-alanine + ATP + (R)-Pantoate → AMP + proton + (R)-Pantothenate + Diphosphate  (cytosol)
   Genes: 469588.3.peg.3561

5. Pantothenate Kinase, EC 2.7.1.33
   ATP + (R)-Pantothenate → D-4-Phosphopantothenate + ADP + proton  (cytosol)
   Genes: 469588.3.peg.3647

6. Phosphopantothenate-Cysteine Ligase, EC 6.3.2, 6.3.2.5
   D-4-Phosphopantothenate + ATP + L-cysteine → N-((R)-4-Phosphopantothenoyl)-L-cysteine + AMP + proton + Diphosphate  (cytosol)
   Genes: 469588.3.peg.3797

7. Phosphopantothenoylcysteine Decarboxylase, EC 4.1.1.36
   N-((R)-4-Phosphopantothenoyl)-L-cysteine + proton → carbon dioxide + Pantetheine 4-phosphate  (cytosol)
   Genes: 469588.3.peg.3797

8. Phosphopantetheine Adenylyltransferase (Ec 2.7.7.3)
   ATP + proton + Pantetheine 4-phosphate → Dephospho-CoA + Diphosphate  (cytosol)
   Genes: 469588.3.peg.643

9. Dephospho Coenzyme A Kinase, EC 2.7.1.24
   ATP + Dephospho-CoA → ADP + Coenzyme A + proton  (cytosol)
   Genes: 469588.3.peg.2203

10. (R)-4-Phosphopantothenate:L-Cysteine Ligase Ec:6.3.2.5
   D-4-Phosphopantothenate + CTP + L-cysteine → N-((R)-4-Phosphopantothenoyl)-L-cysteine + CMP + proton + Diphosphate  (cytosol)
   Genes: 469588.3.peg.3797

Genes: 469588.3.peg.2203, 469588.3.peg.1545, 469588.3.peg.523, 469588.3.peg.1978, 469588.3.peg.3561, 469588.3.peg.3647, 469588.3.peg.3797, 469588.3.peg.643

Subsystem: CoA synthesis